Reactions with no subsystem in Saccharomyces cerevisiae S288C (part 102 of 132)
Subsystem of modelSCE_Amylase (edkerk/pcSecYeastSpecies), a genome-scale metabolic model of Saccharomyces cerevisiae S288C. It holds 21266 reactions and 874 genes.

18600. r_YJL129C_peptide_translation
   4946 H2O + 2473 ATP + 2473 GTP + 52 Ala-tRNA(Ala) + 79 Arg-tRNA(Arg) + 83 Asn-tRNA(Asn) + 92 Asp-tRNA(Asp) + 9 Cys-tRNA(Cys) + 41 Gln-tRNA(Gln) + 63 Glu-tRNA(Glu) + 70 Gly-tRNA(Gly) + 39 His-tRNA(His) + 75 Ile-tRNA(Ile) + 99 Leu-tRNA(Leu) + 85 Lys-tRNA(Lys) + 29 Met-tRNA(Met) + 55 Phe-tRNA(Phe) + 50 Pro-tRNA(Pro) + 124 Ser-tRNA(Ser) + 77 Thr-tRNA(Thr) + 16 Trp-tRNA(Trp) + 44 Tyr-tRNA(Tyr) + 54 Val-tRNA(Val) -> 4946 H+ + 4946 phosphate + 2473 ADP + 2473 GDP + 52 tRNA(Ala) + 79 tRNA(Arg) + 83 tRNA(Asn) + 92 tRNA(Asp) + 9 tRNA(Cys) + 41 tRNA(Gln) + 63 tRNA(Glu) + 70 tRNA(Gly) + 39 tRNA(His) + 75 tRNA(Ile) + 99 tRNA(Leu) + 85 tRNA(Lys) + 29 tRNA(Met) + 55 tRNA(Phe) + 50 tRNA(Pro) + 124 tRNA(Ser) + 77 tRNA(Thr) + 16 tRNA(Trp) + 44 tRNA(Tyr) + 54 tRNA(Val) + YJL129C_peptide  (cytoplasm)

18601. r_YJL130C_peptide_translation
   8862 H2O + 4431 ATP + 4431 GTP + 175 Ala-tRNA(Ala) + 103 Arg-tRNA(Arg) + 109 Asn-tRNA(Asn) + 126 Asp-tRNA(Asp) + 23 Cys-tRNA(Cys) + 60 Gln-tRNA(Gln) + 150 Glu-tRNA(Glu) + 132 Gly-tRNA(Gly) + 44 His-tRNA(His) + 145 Ile-tRNA(Ile) + 204 Leu-tRNA(Leu) + 127 Lys-tRNA(Lys) + 48 Met-tRNA(Met) + 84 Phe-tRNA(Phe) + 104 Pro-tRNA(Pro) + 168 Ser-tRNA(Ser) + 128 Thr-tRNA(Thr) + 14 Trp-tRNA(Trp) + 80 Tyr-tRNA(Tyr) + 191 Val-tRNA(Val) -> 8862 H+ + 8862 phosphate + 4431 ADP + 4431 GDP + 175 tRNA(Ala) + 103 tRNA(Arg) + 109 tRNA(Asn) + 126 tRNA(Asp) + 23 tRNA(Cys) + 60 tRNA(Gln) + 150 tRNA(Glu) + 132 tRNA(Gly) + 44 tRNA(His) + 145 tRNA(Ile) + 204 tRNA(Leu) + 127 tRNA(Lys) + 48 tRNA(Met) + 84 tRNA(Phe) + 104 tRNA(Pro) + 168 tRNA(Ser) + 128 tRNA(Thr) + 14 tRNA(Trp) + 80 tRNA(Tyr) + 191 tRNA(Val) + YJL130C_peptide  (cytoplasm)

18602. r_YJL133W_peptide_translation
   1262 H2O + 631 ATP + 631 GTP + 35 Ala-tRNA(Ala) + 7 Arg-tRNA(Arg) + 14 Asn-tRNA(Asn) + 9 Asp-tRNA(Asp) + 7 Cys-tRNA(Cys) + 13 Gln-tRNA(Gln) + 10 Glu-tRNA(Glu) + 15 Gly-tRNA(Gly) + 9 His-tRNA(His) + 25 Ile-tRNA(Ile) + 22 Leu-tRNA(Leu) + 16 Lys-tRNA(Lys) + 11 Met-tRNA(Met) + 14 Phe-tRNA(Phe) + 17 Pro-tRNA(Pro) + 32 Ser-tRNA(Ser) + 27 Thr-tRNA(Thr) + 6 Trp-tRNA(Trp) + 14 Tyr-tRNA(Tyr) + 12 Val-tRNA(Val) -> 1262 H+ + 1262 phosphate + 631 ADP + 631 GDP + 35 tRNA(Ala) + 7 tRNA(Arg) + 14 tRNA(Asn) + 9 tRNA(Asp) + 7 tRNA(Cys) + 13 tRNA(Gln) + 10 tRNA(Glu) + 15 tRNA(Gly) + 9 tRNA(His) + 25 tRNA(Ile) + 22 tRNA(Leu) + 16 tRNA(Lys) + 11 tRNA(Met) + 14 tRNA(Phe) + 17 tRNA(Pro) + 32 tRNA(Ser) + 27 tRNA(Thr) + 6 tRNA(Trp) + 14 tRNA(Tyr) + 12 tRNA(Val) + YJL133W_peptide  (cytoplasm)

18603. r_YJL134W_peptide_translation
   1642 H2O + 821 ATP + 821 GTP + 14 Ala-tRNA(Ala) + 23 Arg-tRNA(Arg) + 16 Asn-tRNA(Asn) + 14 Asp-tRNA(Asp) + 13 Cys-tRNA(Cys) + 6 Gln-tRNA(Gln) + 15 Glu-tRNA(Glu) + 27 Gly-tRNA(Gly) + 10 His-tRNA(His) + 23 Ile-tRNA(Ile) + 50 Leu-tRNA(Leu) + 20 Lys-tRNA(Lys) + 14 Met-tRNA(Met) + 29 Phe-tRNA(Phe) + 22 Pro-tRNA(Pro) + 26 Ser-tRNA(Ser) + 21 Thr-tRNA(Thr) + 10 Trp-tRNA(Trp) + 24 Tyr-tRNA(Tyr) + 33 Val-tRNA(Val) -> 1642 H+ + 1642 phosphate + 821 ADP + 821 GDP + 14 tRNA(Ala) + 23 tRNA(Arg) + 16 tRNA(Asn) + 14 tRNA(Asp) + 13 tRNA(Cys) + 6 tRNA(Gln) + 15 tRNA(Glu) + 27 tRNA(Gly) + 10 tRNA(His) + 23 tRNA(Ile) + 50 tRNA(Leu) + 20 tRNA(Lys) + 14 tRNA(Met) + 29 tRNA(Phe) + 22 tRNA(Pro) + 26 tRNA(Ser) + 21 tRNA(Thr) + 10 tRNA(Trp) + 24 tRNA(Tyr) + 33 tRNA(Val) + YJL134W_peptide  (cytoplasm)

18604. r_YJL137C_peptide_translation
   1526 H2O + 763 ATP + 763 GTP + 18 Ala-tRNA(Ala) + 15 Arg-tRNA(Arg) + 17 Asn-tRNA(Asn) + 26 Asp-tRNA(Asp) + 5 Cys-tRNA(Cys) + 22 Gln-tRNA(Gln) + 26 Glu-tRNA(Glu) + 10 Gly-tRNA(Gly) + 12 His-tRNA(His) + 25 Ile-tRNA(Ile) + 49 Leu-tRNA(Leu) + 27 Lys-tRNA(Lys) + 7 Met-tRNA(Met) + 23 Phe-tRNA(Phe) + 21 Pro-tRNA(Pro) + 20 Ser-tRNA(Ser) + 23 Thr-tRNA(Thr) + 6 Trp-tRNA(Trp) + 15 Tyr-tRNA(Tyr) + 14 Val-tRNA(Val) -> 1526 H+ + 1526 phosphate + 763 ADP + 763 GDP + 18 tRNA(Ala) + 15 tRNA(Arg) + 17 tRNA(Asn) + 26 tRNA(Asp) + 5 tRNA(Cys) + 22 tRNA(Gln) + 26 tRNA(Glu) + 10 tRNA(Gly) + 12 tRNA(His) + 25 tRNA(Ile) + 49 tRNA(Leu) + 27 tRNA(Lys) + 7 tRNA(Met) + 23 tRNA(Phe) + 21 tRNA(Pro) + 20 tRNA(Ser) + 23 tRNA(Thr) + 6 tRNA(Trp) + 15 tRNA(Tyr) + 14 tRNA(Val) + YJL137C_peptide  (cytoplasm)

18605. r_YJL139C_peptide_translation
   1718 H2O + 859 ATP + 859 GTP + 16 Ala-tRNA(Ala) + 28 Arg-tRNA(Arg) + 20 Asn-tRNA(Asn) + 34 Asp-tRNA(Asp) + 7 Cys-tRNA(Cys) + 10 Gln-tRNA(Gln) + 32 Glu-tRNA(Glu) + 23 Gly-tRNA(Gly) + 9 His-tRNA(His) + 22 Ile-tRNA(Ile) + 36 Leu-tRNA(Leu) + 22 Lys-tRNA(Lys) + 10 Met-tRNA(Met) + 31 Phe-tRNA(Phe) + 16 Pro-tRNA(Pro) + 32 Ser-tRNA(Ser) + 19 Thr-tRNA(Thr) + 9 Trp-tRNA(Trp) + 33 Tyr-tRNA(Tyr) + 20 Val-tRNA(Val) -> 1718 H+ + 1718 phosphate + 859 ADP + 859 GDP + 16 tRNA(Ala) + 28 tRNA(Arg) + 20 tRNA(Asn) + 34 tRNA(Asp) + 7 tRNA(Cys) + 10 tRNA(Gln) + 32 tRNA(Glu) + 23 tRNA(Gly) + 9 tRNA(His) + 22 tRNA(Ile) + 36 tRNA(Leu) + 22 tRNA(Lys) + 10 tRNA(Met) + 31 tRNA(Phe) + 16 tRNA(Pro) + 32 tRNA(Ser) + 19 tRNA(Thr) + 9 tRNA(Trp) + 33 tRNA(Tyr) + 20 tRNA(Val) + YJL139C_peptide  (cytoplasm)

18606. r_YJL153C_peptide_translation
   2138 H2O + 1069 ATP + 1069 GTP + 31 Ala-tRNA(Ala) + 17 Arg-tRNA(Arg) + 39 Asn-tRNA(Asn) + 34 Asp-tRNA(Asp) + 6 Cys-tRNA(Cys) + 19 Gln-tRNA(Gln) + 32 Glu-tRNA(Glu) + 31 Gly-tRNA(Gly) + 9 His-tRNA(His) + 32 Ile-tRNA(Ile) + 56 Leu-tRNA(Leu) + 40 Lys-tRNA(Lys) + 12 Met-tRNA(Met) + 20 Phe-tRNA(Phe) + 25 Pro-tRNA(Pro) + 35 Ser-tRNA(Ser) + 29 Thr-tRNA(Thr) + 4 Trp-tRNA(Trp) + 21 Tyr-tRNA(Tyr) + 42 Val-tRNA(Val) -> 2138 H+ + 2138 phosphate + 1069 ADP + 1069 GDP + 31 tRNA(Ala) + 17 tRNA(Arg) + 39 tRNA(Asn) + 34 tRNA(Asp) + 6 tRNA(Cys) + 19 tRNA(Gln) + 32 tRNA(Glu) + 31 tRNA(Gly) + 9 tRNA(His) + 32 tRNA(Ile) + 56 tRNA(Leu) + 40 tRNA(Lys) + 12 tRNA(Met) + 20 tRNA(Phe) + 25 tRNA(Pro) + 35 tRNA(Ser) + 29 tRNA(Thr) + 4 tRNA(Trp) + 21 tRNA(Tyr) + 42 tRNA(Val) + YJL153C_peptide  (cytoplasm)

18607. r_YJL155C_peptide_translation
   1814 H2O + 907 ATP + 907 GTP + 22 Ala-tRNA(Ala) + 25 Arg-tRNA(Arg) + 28 Asn-tRNA(Asn) + 26 Asp-tRNA(Asp) + 5 Cys-tRNA(Cys) + 16 Gln-tRNA(Gln) + 40 Glu-tRNA(Glu) + 19 Gly-tRNA(Gly) + 6 His-tRNA(His) + 36 Ile-tRNA(Ile) + 34 Leu-tRNA(Leu) + 39 Lys-tRNA(Lys) + 11 Met-tRNA(Met) + 18 Phe-tRNA(Phe) + 18 Pro-tRNA(Pro) + 31 Ser-tRNA(Ser) + 21 Thr-tRNA(Thr) + 7 Trp-tRNA(Trp) + 23 Tyr-tRNA(Tyr) + 28 Val-tRNA(Val) -> 1814 H+ + 1814 phosphate + 907 ADP + 907 GDP + 22 tRNA(Ala) + 25 tRNA(Arg) + 28 tRNA(Asn) + 26 tRNA(Asp) + 5 tRNA(Cys) + 16 tRNA(Gln) + 40 tRNA(Glu) + 19 tRNA(Gly) + 6 tRNA(His) + 36 tRNA(Ile) + 34 tRNA(Leu) + 39 tRNA(Lys) + 11 tRNA(Met) + 18 tRNA(Phe) + 18 tRNA(Pro) + 31 tRNA(Ser) + 21 tRNA(Thr) + 7 tRNA(Trp) + 23 tRNA(Tyr) + 28 tRNA(Val) + YJL155C_peptide  (cytoplasm)

18608. r_YJL166W_peptide_translation
   382 H2O + 191 ATP + 191 GTP + 5 Ala-tRNA(Ala) + 4 Arg-tRNA(Arg) + 6 Asn-tRNA(Asn) + 4 Gln-tRNA(Gln) + 5 Glu-tRNA(Glu) + 11 Gly-tRNA(Gly) + 2 His-tRNA(His) + 4 Ile-tRNA(Ile) + 5 Leu-tRNA(Leu) + 7 Lys-tRNA(Lys) + 4 Met-tRNA(Met) + 6 Phe-tRNA(Phe) + 6 Pro-tRNA(Pro) + 6 Ser-tRNA(Ser) + 2 Thr-tRNA(Thr) + 5 Trp-tRNA(Trp) + 8 Tyr-tRNA(Tyr) + 5 Val-tRNA(Val) -> 382 H+ + 382 phosphate + 191 ADP + 191 GDP + 5 tRNA(Ala) + 4 tRNA(Arg) + 6 tRNA(Asn) + 4 tRNA(Gln) + 5 tRNA(Glu) + 11 tRNA(Gly) + 2 tRNA(His) + 4 tRNA(Ile) + 5 tRNA(Leu) + 7 tRNA(Lys) + 4 tRNA(Met) + 6 tRNA(Phe) + 6 tRNA(Pro) + 6 tRNA(Ser) + 2 tRNA(Thr) + 5 tRNA(Trp) + 8 tRNA(Tyr) + 5 tRNA(Val) + YJL166W_peptide  (cytoplasm)

18609. r_YJL167W_peptide_translation
   1414 H2O + 707 ATP + 707 GTP + 28 Ala-tRNA(Ala) + 11 Arg-tRNA(Arg) + 13 Asn-tRNA(Asn) + 24 Asp-tRNA(Asp) + 6 Cys-tRNA(Cys) + 14 Gln-tRNA(Gln) + 31 Glu-tRNA(Glu) + 16 Gly-tRNA(Gly) + 5 His-tRNA(His) + 23 Ile-tRNA(Ile) + 37 Leu-tRNA(Leu) + 35 Lys-tRNA(Lys) + 8 Met-tRNA(Met) + 16 Phe-tRNA(Phe) + 9 Pro-tRNA(Pro) + 18 Ser-tRNA(Ser) + 15 Thr-tRNA(Thr) + 4 Trp-tRNA(Trp) + 20 Tyr-tRNA(Tyr) + 20 Val-tRNA(Val) -> 1414 H+ + 1414 phosphate + 707 ADP + 707 GDP + 28 tRNA(Ala) + 11 tRNA(Arg) + 13 tRNA(Asn) + 24 tRNA(Asp) + 6 tRNA(Cys) + 14 tRNA(Gln) + 31 tRNA(Glu) + 16 tRNA(Gly) + 5 tRNA(His) + 23 tRNA(Ile) + 37 tRNA(Leu) + 35 tRNA(Lys) + 8 tRNA(Met) + 16 tRNA(Phe) + 9 tRNA(Pro) + 18 tRNA(Ser) + 15 tRNA(Thr) + 4 tRNA(Trp) + 20 tRNA(Tyr) + 20 tRNA(Val) + YJL167W_peptide  (cytoplasm)

18610. r_YJL168C_peptide_translation
   2938 H2O + 1469 ATP + 1469 GTP + 39 Ala-tRNA(Ala) + 32 Arg-tRNA(Arg) + 43 Asn-tRNA(Asn) + 46 Asp-tRNA(Asp) + 17 Cys-tRNA(Cys) + 37 Gln-tRNA(Gln) + 65 Glu-tRNA(Glu) + 28 Gly-tRNA(Gly) + 14 His-tRNA(His) + 50 Ile-tRNA(Ile) + 63 Leu-tRNA(Leu) + 91 Lys-tRNA(Lys) + 13 Met-tRNA(Met) + 32 Phe-tRNA(Phe) + 29 Pro-tRNA(Pro) + 53 Ser-tRNA(Ser) + 29 Thr-tRNA(Thr) + 5 Trp-tRNA(Trp) + 20 Tyr-tRNA(Tyr) + 28 Val-tRNA(Val) -> 2938 H+ + 2938 phosphate + 1469 ADP + 1469 GDP + 39 tRNA(Ala) + 32 tRNA(Arg) + 43 tRNA(Asn) + 46 tRNA(Asp) + 17 tRNA(Cys) + 37 tRNA(Gln) + 65 tRNA(Glu) + 28 tRNA(Gly) + 14 tRNA(His) + 50 tRNA(Ile) + 63 tRNA(Leu) + 91 tRNA(Lys) + 13 tRNA(Met) + 32 tRNA(Phe) + 29 tRNA(Pro) + 53 tRNA(Ser) + 29 tRNA(Thr) + 5 tRNA(Trp) + 20 tRNA(Tyr) + 28 tRNA(Val) + YJL168C_peptide  (cytoplasm)

18611. r_YJL180C_peptide_translation
   1306 H2O + 653 ATP + 653 GTP + 19 Ala-tRNA(Ala) + 17 Arg-tRNA(Arg) + 22 Asn-tRNA(Asn) + 20 Asp-tRNA(Asp) + 4 Cys-tRNA(Cys) + 12 Gln-tRNA(Gln) + 18 Glu-tRNA(Glu) + 15 Gly-tRNA(Gly) + 4 His-tRNA(His) + 26 Ile-tRNA(Ile) + 44 Leu-tRNA(Leu) + 26 Lys-tRNA(Lys) + 7 Met-tRNA(Met) + 10 Phe-tRNA(Phe) + 12 Pro-tRNA(Pro) + 24 Ser-tRNA(Ser) + 22 Thr-tRNA(Thr) + 4 Trp-tRNA(Trp) + 5 Tyr-tRNA(Tyr) + 15 Val-tRNA(Val) -> 1306 H+ + 1306 phosphate + 653 ADP + 653 GDP + 19 tRNA(Ala) + 17 tRNA(Arg) + 22 tRNA(Asn) + 20 tRNA(Asp) + 4 tRNA(Cys) + 12 tRNA(Gln) + 18 tRNA(Glu) + 15 tRNA(Gly) + 4 tRNA(His) + 26 tRNA(Ile) + 44 tRNA(Leu) + 26 tRNA(Lys) + 7 tRNA(Met) + 10 tRNA(Phe) + 12 tRNA(Pro) + 24 tRNA(Ser) + 22 tRNA(Thr) + 4 tRNA(Trp) + 5 tRNA(Tyr) + 15 tRNA(Val) + YJL180C_peptide  (cytoplasm)

18612. r_YJL196C_peptide_translation
   1246 H2O + 623 ATP + 623 GTP + 22 Ala-tRNA(Ala) + 13 Arg-tRNA(Arg) + 12 Asn-tRNA(Asn) + 7 Asp-tRNA(Asp) + 7 Cys-tRNA(Cys) + 10 Gln-tRNA(Gln) + 9 Glu-tRNA(Glu) + 13 Gly-tRNA(Gly) + 7 His-tRNA(His) + 16 Ile-tRNA(Ile) + 36 Leu-tRNA(Leu) + 18 Lys-tRNA(Lys) + 12 Met-tRNA(Met) + 22 Phe-tRNA(Phe) + 11 Pro-tRNA(Pro) + 16 Ser-tRNA(Ser) + 18 Thr-tRNA(Thr) + 10 Trp-tRNA(Trp) + 22 Tyr-tRNA(Tyr) + 30 Val-tRNA(Val) -> 1246 H+ + 1246 phosphate + 623 ADP + 623 GDP + 22 tRNA(Ala) + 13 tRNA(Arg) + 12 tRNA(Asn) + 7 tRNA(Asp) + 7 tRNA(Cys) + 10 tRNA(Gln) + 9 tRNA(Glu) + 13 tRNA(Gly) + 7 tRNA(His) + 16 tRNA(Ile) + 36 tRNA(Leu) + 18 tRNA(Lys) + 12 tRNA(Met) + 22 tRNA(Phe) + 11 tRNA(Pro) + 16 tRNA(Ser) + 18 tRNA(Thr) + 10 tRNA(Trp) + 22 tRNA(Tyr) + 30 tRNA(Val) + YJL196C_peptide  (cytoplasm)

18613. r_YJL198W_peptide_translation
   3530 H2O + 1765 ATP + 1765 GTP + 75 Ala-tRNA(Ala) + 20 Arg-tRNA(Arg) + 38 Asn-tRNA(Asn) + 47 Asp-tRNA(Asp) + 10 Cys-tRNA(Cys) + 26 Gln-tRNA(Gln) + 41 Glu-tRNA(Glu) + 47 Gly-tRNA(Gly) + 12 His-tRNA(His) + 69 Ile-tRNA(Ile) + 106 Leu-tRNA(Leu) + 66 Lys-tRNA(Lys) + 23 Met-tRNA(Met) + 50 Phe-tRNA(Phe) + 31 Pro-tRNA(Pro) + 73 Ser-tRNA(Ser) + 52 Thr-tRNA(Thr) + 12 Trp-tRNA(Trp) + 28 Tyr-tRNA(Tyr) + 56 Val-tRNA(Val) -> 3530 H+ + 3530 phosphate + 1765 ADP + 1765 GDP + 75 tRNA(Ala) + 20 tRNA(Arg) + 38 tRNA(Asn) + 47 tRNA(Asp) + 10 tRNA(Cys) + 26 tRNA(Gln) + 41 tRNA(Glu) + 47 tRNA(Gly) + 12 tRNA(His) + 69 tRNA(Ile) + 106 tRNA(Leu) + 66 tRNA(Lys) + 23 tRNA(Met) + 50 tRNA(Phe) + 31 tRNA(Pro) + 73 tRNA(Ser) + 52 tRNA(Thr) + 12 tRNA(Trp) + 28 tRNA(Tyr) + 56 tRNA(Val) + YJL198W_peptide  (cytoplasm)

18614. r_YJL200C_peptide_translation
   3162 H2O + 1581 ATP + 1581 GTP + 60 Ala-tRNA(Ala) + 27 Arg-tRNA(Arg) + 50 Asn-tRNA(Asn) + 47 Asp-tRNA(Asp) + 9 Cys-tRNA(Cys) + 25 Gln-tRNA(Gln) + 45 Glu-tRNA(Glu) + 65 Gly-tRNA(Gly) + 16 His-tRNA(His) + 51 Ile-tRNA(Ile) + 67 Leu-tRNA(Leu) + 61 Lys-tRNA(Lys) + 18 Met-tRNA(Met) + 32 Phe-tRNA(Phe) + 41 Pro-tRNA(Pro) + 54 Ser-tRNA(Ser) + 54 Thr-tRNA(Thr) + 9 Trp-tRNA(Trp) + 21 Tyr-tRNA(Tyr) + 38 Val-tRNA(Val) -> 3162 H+ + 3162 phosphate + 1581 ADP + 1581 GDP + 60 tRNA(Ala) + 27 tRNA(Arg) + 50 tRNA(Asn) + 47 tRNA(Asp) + 9 tRNA(Cys) + 25 tRNA(Gln) + 45 tRNA(Glu) + 65 tRNA(Gly) + 16 tRNA(His) + 51 tRNA(Ile) + 67 tRNA(Leu) + 61 tRNA(Lys) + 18 tRNA(Met) + 32 tRNA(Phe) + 41 tRNA(Pro) + 54 tRNA(Ser) + 54 tRNA(Thr) + 9 tRNA(Trp) + 21 tRNA(Tyr) + 38 tRNA(Val) + YJL200C_peptide  (cytoplasm)

18615. r_YJL212C_peptide_translation
   3202 H2O + 1601 ATP + 1601 GTP + 47 Ala-tRNA(Ala) + 26 Arg-tRNA(Arg) + 46 Asn-tRNA(Asn) + 29 Asp-tRNA(Asp) + 12 Cys-tRNA(Cys) + 22 Gln-tRNA(Gln) + 25 Glu-tRNA(Glu) + 47 Gly-tRNA(Gly) + 12 His-tRNA(His) + 59 Ile-tRNA(Ile) + 71 Leu-tRNA(Leu) + 42 Lys-tRNA(Lys) + 23 Met-tRNA(Met) + 60 Phe-tRNA(Phe) + 43 Pro-tRNA(Pro) + 52 Ser-tRNA(Ser) + 49 Thr-tRNA(Thr) + 26 Trp-tRNA(Trp) + 45 Tyr-tRNA(Tyr) + 64 Val-tRNA(Val) -> 3202 H+ + 3202 phosphate + 1601 ADP + 1601 GDP + 47 tRNA(Ala) + 26 tRNA(Arg) + 46 tRNA(Asn) + 29 tRNA(Asp) + 12 tRNA(Cys) + 22 tRNA(Gln) + 25 tRNA(Glu) + 47 tRNA(Gly) + 12 tRNA(His) + 59 tRNA(Ile) + 71 tRNA(Leu) + 42 tRNA(Lys) + 23 tRNA(Met) + 60 tRNA(Phe) + 43 tRNA(Pro) + 52 tRNA(Ser) + 49 tRNA(Thr) + 26 tRNA(Trp) + 45 tRNA(Tyr) + 64 tRNA(Val) + YJL212C_peptide  (cytoplasm)

18616. r_YJL214W_peptide_translation
   2282 H2O + 1141 ATP + 1141 GTP + 37 Ala-tRNA(Ala) + 20 Arg-tRNA(Arg) + 21 Asn-tRNA(Asn) + 20 Asp-tRNA(Asp) + 18 Cys-tRNA(Cys) + 11 Gln-tRNA(Gln) + 32 Glu-tRNA(Glu) + 46 Gly-tRNA(Gly) + 4 His-tRNA(His) + 40 Ile-tRNA(Ile) + 42 Leu-tRNA(Leu) + 25 Lys-tRNA(Lys) + 22 Met-tRNA(Met) + 43 Phe-tRNA(Phe) + 21 Pro-tRNA(Pro) + 47 Ser-tRNA(Ser) + 36 Thr-tRNA(Thr) + 11 Trp-tRNA(Trp) + 27 Tyr-tRNA(Tyr) + 47 Val-tRNA(Val) -> 2282 H+ + 2282 phosphate + 1141 ADP + 1141 GDP + 37 tRNA(Ala) + 20 tRNA(Arg) + 21 tRNA(Asn) + 20 tRNA(Asp) + 18 tRNA(Cys) + 11 tRNA(Gln) + 32 tRNA(Glu) + 46 tRNA(Gly) + 4 tRNA(His) + 40 tRNA(Ile) + 42 tRNA(Leu) + 25 tRNA(Lys) + 22 tRNA(Met) + 43 tRNA(Phe) + 21 tRNA(Pro) + 47 tRNA(Ser) + 36 tRNA(Thr) + 11 tRNA(Trp) + 27 tRNA(Tyr) + 47 tRNA(Val) + YJL214W_peptide  (cytoplasm)

18617. r_YJL216C_peptide_translation
   2330 H2O + 1165 ATP + 1165 GTP + 28 Ala-tRNA(Ala) + 23 Arg-tRNA(Arg) + 35 Asn-tRNA(Asn) + 43 Asp-tRNA(Asp) + 7 Cys-tRNA(Cys) + 13 Gln-tRNA(Gln) + 46 Glu-tRNA(Glu) + 39 Gly-tRNA(Gly) + 14 His-tRNA(His) + 33 Ile-tRNA(Ile) + 31 Leu-tRNA(Leu) + 47 Lys-tRNA(Lys) + 17 Met-tRNA(Met) + 43 Phe-tRNA(Phe) + 29 Pro-tRNA(Pro) + 39 Ser-tRNA(Ser) + 25 Thr-tRNA(Thr) + 18 Trp-tRNA(Trp) + 25 Tyr-tRNA(Tyr) + 27 Val-tRNA(Val) -> 2330 H+ + 2330 phosphate + 1165 ADP + 1165 GDP + 28 tRNA(Ala) + 23 tRNA(Arg) + 35 tRNA(Asn) + 43 tRNA(Asp) + 7 tRNA(Cys) + 13 tRNA(Gln) + 46 tRNA(Glu) + 39 tRNA(Gly) + 14 tRNA(His) + 33 tRNA(Ile) + 31 tRNA(Leu) + 47 tRNA(Lys) + 17 tRNA(Met) + 43 tRNA(Phe) + 29 tRNA(Pro) + 39 tRNA(Ser) + 25 tRNA(Thr) + 18 tRNA(Trp) + 25 tRNA(Tyr) + 27 tRNA(Val) + YJL216C_peptide  (cytoplasm)

18618. r_YJL219W_peptide_translation
   2274 H2O + 1137 ATP + 1137 GTP + 38 Ala-tRNA(Ala) + 20 Arg-tRNA(Arg) + 24 Asn-tRNA(Asn) + 21 Asp-tRNA(Asp) + 11 Cys-tRNA(Cys) + 16 Gln-tRNA(Gln) + 19 Glu-tRNA(Glu) + 51 Gly-tRNA(Gly) + 4 His-tRNA(His) + 46 Ile-tRNA(Ile) + 45 Leu-tRNA(Leu) + 25 Lys-tRNA(Lys) + 18 Met-tRNA(Met) + 42 Phe-tRNA(Phe) + 18 Pro-tRNA(Pro) + 47 Ser-tRNA(Ser) + 42 Thr-tRNA(Thr) + 13 Trp-tRNA(Trp) + 25 Tyr-tRNA(Tyr) + 43 Val-tRNA(Val) -> 2274 H+ + 2274 phosphate + 1137 ADP + 1137 GDP + 38 tRNA(Ala) + 20 tRNA(Arg) + 24 tRNA(Asn) + 21 tRNA(Asp) + 11 tRNA(Cys) + 16 tRNA(Gln) + 19 tRNA(Glu) + 51 tRNA(Gly) + 4 tRNA(His) + 46 tRNA(Ile) + 45 tRNA(Leu) + 25 tRNA(Lys) + 18 tRNA(Met) + 42 tRNA(Phe) + 18 tRNA(Pro) + 47 tRNA(Ser) + 42 tRNA(Thr) + 13 tRNA(Trp) + 25 tRNA(Tyr) + 43 tRNA(Val) + YJL219W_peptide  (cytoplasm)

18619. r_YJL221C_peptide_translation
   2362 H2O + 1181 ATP + 1181 GTP + 29 Ala-tRNA(Ala) + 30 Arg-tRNA(Arg) + 36 Asn-tRNA(Asn) + 42 Asp-tRNA(Asp) + 5 Cys-tRNA(Cys) + 11 Gln-tRNA(Gln) + 50 Glu-tRNA(Glu) + 33 Gly-tRNA(Gly) + 14 His-tRNA(His) + 34 Ile-tRNA(Ile) + 38 Leu-tRNA(Leu) + 44 Lys-tRNA(Lys) + 11 Met-tRNA(Met) + 36 Phe-tRNA(Phe) + 30 Pro-tRNA(Pro) + 50 Ser-tRNA(Ser) + 29 Thr-tRNA(Thr) + 20 Trp-tRNA(Trp) + 27 Tyr-tRNA(Tyr) + 21 Val-tRNA(Val) -> 2362 H+ + 2362 phosphate + 1181 ADP + 1181 GDP + 29 tRNA(Ala) + 30 tRNA(Arg) + 36 tRNA(Asn) + 42 tRNA(Asp) + 5 tRNA(Cys) + 11 tRNA(Gln) + 50 tRNA(Glu) + 33 tRNA(Gly) + 14 tRNA(His) + 34 tRNA(Ile) + 38 tRNA(Leu) + 44 tRNA(Lys) + 11 tRNA(Met) + 36 tRNA(Phe) + 30 tRNA(Pro) + 50 tRNA(Ser) + 29 tRNA(Thr) + 20 tRNA(Trp) + 27 tRNA(Tyr) + 21 tRNA(Val) + YJL221C_peptide  (cytoplasm)

18620. r_YJR001W_peptide_translation
   2414 H2O + 1207 ATP + 1207 GTP + 43 Ala-tRNA(Ala) + 28 Arg-tRNA(Arg) + 29 Asn-tRNA(Asn) + 31 Asp-tRNA(Asp) + 14 Cys-tRNA(Cys) + 10 Gln-tRNA(Gln) + 16 Glu-tRNA(Glu) + 44 Gly-tRNA(Gly) + 8 His-tRNA(His) + 51 Ile-tRNA(Ile) + 72 Leu-tRNA(Leu) + 24 Lys-tRNA(Lys) + 14 Met-tRNA(Met) + 34 Phe-tRNA(Phe) + 29 Pro-tRNA(Pro) + 54 Ser-tRNA(Ser) + 43 Thr-tRNA(Thr) + 5 Trp-tRNA(Trp) + 12 Tyr-tRNA(Tyr) + 42 Val-tRNA(Val) -> 2414 H+ + 2414 phosphate + 1207 ADP + 1207 GDP + 43 tRNA(Ala) + 28 tRNA(Arg) + 29 tRNA(Asn) + 31 tRNA(Asp) + 14 tRNA(Cys) + 10 tRNA(Gln) + 16 tRNA(Glu) + 44 tRNA(Gly) + 8 tRNA(His) + 51 tRNA(Ile) + 72 tRNA(Leu) + 24 tRNA(Lys) + 14 tRNA(Met) + 34 tRNA(Phe) + 29 tRNA(Pro) + 54 tRNA(Ser) + 43 tRNA(Thr) + 5 tRNA(Trp) + 12 tRNA(Tyr) + 42 tRNA(Val) + YJR001W_peptide  (cytoplasm)

18621. r_YJR009C_peptide_translation
   1334 H2O + 667 ATP + 667 GTP + 33 Ala-tRNA(Ala) + 11 Arg-tRNA(Arg) + 14 Asn-tRNA(Asn) + 24 Asp-tRNA(Asp) + 2 Cys-tRNA(Cys) + 6 Gln-tRNA(Gln) + 15 Glu-tRNA(Glu) + 25 Gly-tRNA(Gly) + 8 His-tRNA(His) + 20 Ile-tRNA(Ile) + 21 Leu-tRNA(Leu) + 26 Lys-tRNA(Lys) + 9 Met-tRNA(Met) + 11 Phe-tRNA(Phe) + 11 Pro-tRNA(Pro) + 25 Ser-tRNA(Ser) + 23 Thr-tRNA(Thr) + 3 Trp-tRNA(Trp) + 10 Tyr-tRNA(Tyr) + 36 Val-tRNA(Val) -> 1334 H+ + 1334 phosphate + 667 ADP + 667 GDP + 33 tRNA(Ala) + 11 tRNA(Arg) + 14 tRNA(Asn) + 24 tRNA(Asp) + 2 tRNA(Cys) + 6 tRNA(Gln) + 15 tRNA(Glu) + 25 tRNA(Gly) + 8 tRNA(His) + 20 tRNA(Ile) + 21 tRNA(Leu) + 26 tRNA(Lys) + 9 tRNA(Met) + 11 tRNA(Phe) + 11 tRNA(Pro) + 25 tRNA(Ser) + 23 tRNA(Thr) + 3 tRNA(Trp) + 10 tRNA(Tyr) + 36 tRNA(Val) + YJR009C_peptide  (cytoplasm)

18622. r_YJR010W_peptide_translation
   2050 H2O + 1025 ATP + 1025 GTP + 31 Ala-tRNA(Ala) + 32 Arg-tRNA(Arg) + 21 Asn-tRNA(Asn) + 36 Asp-tRNA(Asp) + Cys-tRNA(Cys) + 23 Gln-tRNA(Gln) + 32 Glu-tRNA(Glu) + 34 Gly-tRNA(Gly) + 14 His-tRNA(His) + 39 Ile-tRNA(Ile) + 52 Leu-tRNA(Leu) + 22 Lys-tRNA(Lys) + 6 Met-tRNA(Met) + 22 Phe-tRNA(Phe) + 30 Pro-tRNA(Pro) + 32 Ser-tRNA(Ser) + 24 Thr-tRNA(Thr) + 6 Trp-tRNA(Trp) + 19 Tyr-tRNA(Tyr) + 36 Val-tRNA(Val) -> 2050 H+ + 2050 phosphate + 1025 ADP + 1025 GDP + 31 tRNA(Ala) + 32 tRNA(Arg) + 21 tRNA(Asn) + 36 tRNA(Asp) + tRNA(Cys) + 23 tRNA(Gln) + 32 tRNA(Glu) + 34 tRNA(Gly) + 14 tRNA(His) + 39 tRNA(Ile) + 52 tRNA(Leu) + 22 tRNA(Lys) + 6 tRNA(Met) + 22 tRNA(Phe) + 30 tRNA(Pro) + 32 tRNA(Ser) + 24 tRNA(Thr) + 6 tRNA(Trp) + 19 tRNA(Tyr) + 36 tRNA(Val) + YJR010W_peptide  (cytoplasm)

18623. r_YJR013W_peptide_translation
   1618 H2O + 809 ATP + 809 GTP + 16 Ala-tRNA(Ala) + 15 Arg-tRNA(Arg) + 21 Asn-tRNA(Asn) + 11 Asp-tRNA(Asp) + 6 Cys-tRNA(Cys) + 13 Gln-tRNA(Gln) + 11 Glu-tRNA(Glu) + 26 Gly-tRNA(Gly) + 8 His-tRNA(His) + 30 Ile-tRNA(Ile) + 58 Leu-tRNA(Leu) + 18 Lys-tRNA(Lys) + 8 Met-tRNA(Met) + 32 Phe-tRNA(Phe) + 13 Pro-tRNA(Pro) + 20 Ser-tRNA(Ser) + 28 Thr-tRNA(Thr) + 13 Trp-tRNA(Trp) + 30 Tyr-tRNA(Tyr) + 27 Val-tRNA(Val) -> 1618 H+ + 1618 phosphate + 809 ADP + 809 GDP + 16 tRNA(Ala) + 15 tRNA(Arg) + 21 tRNA(Asn) + 11 tRNA(Asp) + 6 tRNA(Cys) + 13 tRNA(Gln) + 11 tRNA(Glu) + 26 tRNA(Gly) + 8 tRNA(His) + 30 tRNA(Ile) + 58 tRNA(Leu) + 18 tRNA(Lys) + 8 tRNA(Met) + 32 tRNA(Phe) + 13 tRNA(Pro) + 20 tRNA(Ser) + 28 tRNA(Thr) + 13 tRNA(Trp) + 30 tRNA(Tyr) + 27 tRNA(Val) + YJR013W_peptide  (cytoplasm)

18624. r_YJR016C_peptide_translation
   2346 H2O + 1173 ATP + 1173 GTP + 48 Ala-tRNA(Ala) + 21 Arg-tRNA(Arg) + 24 Asn-tRNA(Asn) + 25 Asp-tRNA(Asp) + 10 Cys-tRNA(Cys) + 16 Gln-tRNA(Gln) + 36 Glu-tRNA(Glu) + 64 Gly-tRNA(Gly) + 12 His-tRNA(His) + 41 Ile-tRNA(Ile) + 42 Leu-tRNA(Leu) + 42 Lys-tRNA(Lys) + 24 Met-tRNA(Met) + 16 Phe-tRNA(Phe) + 30 Pro-tRNA(Pro) + 45 Ser-tRNA(Ser) + 33 Thr-tRNA(Thr) + 3 Trp-tRNA(Trp) + 20 Tyr-tRNA(Tyr) + 34 Val-tRNA(Val) -> 2346 H+ + 2346 phosphate + 1173 ADP + 1173 GDP + 48 tRNA(Ala) + 21 tRNA(Arg) + 24 tRNA(Asn) + 25 tRNA(Asp) + 10 tRNA(Cys) + 16 tRNA(Gln) + 36 tRNA(Glu) + 64 tRNA(Gly) + 12 tRNA(His) + 41 tRNA(Ile) + 42 tRNA(Leu) + 42 tRNA(Lys) + 24 tRNA(Met) + 16 tRNA(Phe) + 30 tRNA(Pro) + 45 tRNA(Ser) + 33 tRNA(Thr) + 3 tRNA(Trp) + 20 tRNA(Tyr) + 34 tRNA(Val) + YJR016C_peptide  (cytoplasm)

18625. r_YJR019C_peptide_translation
   1402 H2O + 701 ATP + 701 GTP + 18 Ala-tRNA(Ala) + 15 Arg-tRNA(Arg) + 11 Asn-tRNA(Asn) + 18 Asp-tRNA(Asp) + Cys-tRNA(Cys) + 17 Gln-tRNA(Gln) + 14 Glu-tRNA(Glu) + 15 Gly-tRNA(Gly) + 20 His-tRNA(His) + 16 Ile-tRNA(Ile) + 32 Leu-tRNA(Leu) + 21 Lys-tRNA(Lys) + 9 Met-tRNA(Met) + 20 Phe-tRNA(Phe) + 21 Pro-tRNA(Pro) + 36 Ser-tRNA(Ser) + 19 Thr-tRNA(Thr) + 3 Trp-tRNA(Trp) + 23 Tyr-tRNA(Tyr) + 21 Val-tRNA(Val) -> 1402 H+ + 1402 phosphate + 701 ADP + 701 GDP + 18 tRNA(Ala) + 15 tRNA(Arg) + 11 tRNA(Asn) + 18 tRNA(Asp) + tRNA(Cys) + 17 tRNA(Gln) + 14 tRNA(Glu) + 15 tRNA(Gly) + 20 tRNA(His) + 16 tRNA(Ile) + 32 tRNA(Leu) + 21 tRNA(Lys) + 9 tRNA(Met) + 20 tRNA(Phe) + 21 tRNA(Pro) + 36 tRNA(Ser) + 19 tRNA(Thr) + 3 tRNA(Trp) + 23 tRNA(Tyr) + 21 tRNA(Val) + YJR019C_peptide  (cytoplasm)

18626. r_YJR024C_peptide_translation
   982 H2O + 491 ATP + 491 GTP + 17 Ala-tRNA(Ala) + 4 Arg-tRNA(Arg) + 10 Asn-tRNA(Asn) + 17 Asp-tRNA(Asp) + 9 Cys-tRNA(Cys) + 8 Gln-tRNA(Gln) + 12 Glu-tRNA(Glu) + 13 Gly-tRNA(Gly) + 9 His-tRNA(His) + 24 Ile-tRNA(Ile) + 19 Leu-tRNA(Leu) + 21 Lys-tRNA(Lys) + 10 Met-tRNA(Met) + 11 Phe-tRNA(Phe) + 17 Pro-tRNA(Pro) + 12 Ser-tRNA(Ser) + 12 Thr-tRNA(Thr) + 2 Trp-tRNA(Trp) + 9 Tyr-tRNA(Tyr) + 9 Val-tRNA(Val) -> 982 H+ + 982 phosphate + 491 ADP + 491 GDP + 17 tRNA(Ala) + 4 tRNA(Arg) + 10 tRNA(Asn) + 17 tRNA(Asp) + 9 tRNA(Cys) + 8 tRNA(Gln) + 12 tRNA(Glu) + 13 tRNA(Gly) + 9 tRNA(His) + 24 tRNA(Ile) + 19 tRNA(Leu) + 21 tRNA(Lys) + 10 tRNA(Met) + 11 tRNA(Phe) + 17 tRNA(Pro) + 12 tRNA(Ser) + 12 tRNA(Thr) + 2 tRNA(Trp) + 9 tRNA(Tyr) + 9 tRNA(Val) + YJR024C_peptide  (cytoplasm)

18627. r_YJR025C_peptide_translation
   714 H2O + 357 ATP + 357 GTP + 4 Ala-tRNA(Ala) + 7 Arg-tRNA(Arg) + 13 Asn-tRNA(Asn) + 11 Asp-tRNA(Asp) + 5 Cys-tRNA(Cys) + 6 Gln-tRNA(Gln) + 14 Glu-tRNA(Glu) + 13 Gly-tRNA(Gly) + 6 His-tRNA(His) + 11 Ile-tRNA(Ile) + 13 Leu-tRNA(Leu) + 12 Lys-tRNA(Lys) + 5 Met-tRNA(Met) + 7 Phe-tRNA(Phe) + 12 Pro-tRNA(Pro) + 6 Ser-tRNA(Ser) + 10 Thr-tRNA(Thr) + 3 Trp-tRNA(Trp) + 6 Tyr-tRNA(Tyr) + 14 Val-tRNA(Val) -> 714 H+ + 714 phosphate + 357 ADP + 357 GDP + 4 tRNA(Ala) + 7 tRNA(Arg) + 13 tRNA(Asn) + 11 tRNA(Asp) + 5 tRNA(Cys) + 6 tRNA(Gln) + 14 tRNA(Glu) + 13 tRNA(Gly) + 6 tRNA(His) + 11 tRNA(Ile) + 13 tRNA(Leu) + 12 tRNA(Lys) + 5 tRNA(Met) + 7 tRNA(Phe) + 12 tRNA(Pro) + 6 tRNA(Ser) + 10 tRNA(Thr) + 3 tRNA(Trp) + 6 tRNA(Tyr) + 14 tRNA(Val) + YJR025C_peptide  (cytoplasm)

18628. r_YJR040W_peptide_translation
   3122 H2O + 1561 ATP + 1561 GTP + 49 Ala-tRNA(Ala) + 31 Arg-tRNA(Arg) + 35 Asn-tRNA(Asn) + 24 Asp-tRNA(Asp) + 14 Cys-tRNA(Cys) + 16 Gln-tRNA(Gln) + 52 Glu-tRNA(Glu) + 50 Gly-tRNA(Gly) + 13 His-tRNA(His) + 68 Ile-tRNA(Ile) + 78 Leu-tRNA(Leu) + 43 Lys-tRNA(Lys) + 18 Met-tRNA(Met) + 50 Phe-tRNA(Phe) + 22 Pro-tRNA(Pro) + 58 Ser-tRNA(Ser) + 57 Thr-tRNA(Thr) + 12 Trp-tRNA(Trp) + 30 Tyr-tRNA(Tyr) + 60 Val-tRNA(Val) -> 3122 H+ + 3122 phosphate + 1561 ADP + 1561 GDP + 49 tRNA(Ala) + 31 tRNA(Arg) + 35 tRNA(Asn) + 24 tRNA(Asp) + 14 tRNA(Cys) + 16 tRNA(Gln) + 52 tRNA(Glu) + 50 tRNA(Gly) + 13 tRNA(His) + 68 tRNA(Ile) + 78 tRNA(Leu) + 43 tRNA(Lys) + 18 tRNA(Met) + 50 tRNA(Phe) + 22 tRNA(Pro) + 58 tRNA(Ser) + 57 tRNA(Thr) + 12 tRNA(Trp) + 30 tRNA(Tyr) + 60 tRNA(Val) + YJR040W_peptide  (cytoplasm)

18629. r_YJR048W_peptide_translation
   442 H2O + 221 ATP + 221 GTP + 7 Ala-tRNA(Ala) + 3 Arg-tRNA(Arg) + 7 Asn-tRNA(Asn) + 4 Asp-tRNA(Asp) + 3 Cys-tRNA(Cys) + 2 Gln-tRNA(Gln) + 7 Glu-tRNA(Glu) + 12 Gly-tRNA(Gly) + 4 His-tRNA(His) + 4 Ile-tRNA(Ile) + 8 Leu-tRNA(Leu) + 16 Lys-tRNA(Lys) + 4 Met-tRNA(Met) + 4 Phe-tRNA(Phe) + 4 Pro-tRNA(Pro) + 4 Ser-tRNA(Ser) + 8 Thr-tRNA(Thr) + Trp-tRNA(Trp) + 5 Tyr-tRNA(Tyr) + 3 Val-tRNA(Val) -> 442 H+ + 442 phosphate + 221 ADP + 221 GDP + 7 tRNA(Ala) + 3 tRNA(Arg) + 7 tRNA(Asn) + 4 tRNA(Asp) + 3 tRNA(Cys) + 2 tRNA(Gln) + 7 tRNA(Glu) + 12 tRNA(Gly) + 4 tRNA(His) + 4 tRNA(Ile) + 8 tRNA(Leu) + 16 tRNA(Lys) + 4 tRNA(Met) + 4 tRNA(Phe) + 4 tRNA(Pro) + 4 tRNA(Ser) + 8 tRNA(Thr) + tRNA(Trp) + 5 tRNA(Tyr) + 3 tRNA(Val) + YJR048W_peptide  (cytoplasm)

18630. r_YJR049C_peptide_translation
   2126 H2O + 1063 ATP + 1063 GTP + 30 Ala-tRNA(Ala) + 29 Arg-tRNA(Arg) + 40 Asn-tRNA(Asn) + 32 Asp-tRNA(Asp) + 9 Cys-tRNA(Cys) + 13 Gln-tRNA(Gln) + 36 Glu-tRNA(Glu) + 26 Gly-tRNA(Gly) + 14 His-tRNA(His) + 28 Ile-tRNA(Ile) + 44 Leu-tRNA(Leu) + 37 Lys-tRNA(Lys) + 14 Met-tRNA(Met) + 22 Phe-tRNA(Phe) + 22 Pro-tRNA(Pro) + 54 Ser-tRNA(Ser) + 28 Thr-tRNA(Thr) + 5 Trp-tRNA(Trp) + 11 Tyr-tRNA(Tyr) + 37 Val-tRNA(Val) -> 2126 H+ + 2126 phosphate + 1063 ADP + 1063 GDP + 30 tRNA(Ala) + 29 tRNA(Arg) + 40 tRNA(Asn) + 32 tRNA(Asp) + 9 tRNA(Cys) + 13 tRNA(Gln) + 36 tRNA(Glu) + 26 tRNA(Gly) + 14 tRNA(His) + 28 tRNA(Ile) + 44 tRNA(Leu) + 37 tRNA(Lys) + 14 tRNA(Met) + 22 tRNA(Phe) + 22 tRNA(Pro) + 54 tRNA(Ser) + 28 tRNA(Thr) + 5 tRNA(Trp) + 11 tRNA(Tyr) + 37 tRNA(Val) + YJR049C_peptide  (cytoplasm)

18631. r_YJR051W_peptide_translation
   2010 H2O + 1005 ATP + 1005 GTP + 22 Ala-tRNA(Ala) + 20 Arg-tRNA(Arg) + 30 Asn-tRNA(Asn) + 29 Asp-tRNA(Asp) + 3 Cys-tRNA(Cys) + 17 Gln-tRNA(Gln) + 23 Glu-tRNA(Glu) + 40 Gly-tRNA(Gly) + 12 His-tRNA(His) + 34 Ile-tRNA(Ile) + 51 Leu-tRNA(Leu) + 40 Lys-tRNA(Lys) + 14 Met-tRNA(Met) + 16 Phe-tRNA(Phe) + 15 Pro-tRNA(Pro) + 45 Ser-tRNA(Ser) + 35 Thr-tRNA(Thr) + 2 Trp-tRNA(Trp) + 12 Tyr-tRNA(Tyr) + 42 Val-tRNA(Val) -> 2010 H+ + 2010 phosphate + 1005 ADP + 1005 GDP + 22 tRNA(Ala) + 20 tRNA(Arg) + 30 tRNA(Asn) + 29 tRNA(Asp) + 3 tRNA(Cys) + 17 tRNA(Gln) + 23 tRNA(Glu) + 40 tRNA(Gly) + 12 tRNA(His) + 34 tRNA(Ile) + 51 tRNA(Leu) + 40 tRNA(Lys) + 14 tRNA(Met) + 16 tRNA(Phe) + 15 tRNA(Pro) + 45 tRNA(Ser) + 35 tRNA(Thr) + 2 tRNA(Trp) + 12 tRNA(Tyr) + 42 tRNA(Val) + YJR051W_peptide  (cytoplasm)

18632. r_YJR057W_peptide_translation
   870 H2O + 435 ATP + 435 GTP + 7 Ala-tRNA(Ala) + 8 Arg-tRNA(Arg) + 9 Asn-tRNA(Asn) + 19 Asp-tRNA(Asp) + 3 Cys-tRNA(Cys) + 10 Gln-tRNA(Gln) + 14 Glu-tRNA(Glu) + 15 Gly-tRNA(Gly) + 3 His-tRNA(His) + 16 Ile-tRNA(Ile) + 25 Leu-tRNA(Leu) + 21 Lys-tRNA(Lys) + 6 Met-tRNA(Met) + 10 Phe-tRNA(Phe) + 5 Pro-tRNA(Pro) + 11 Ser-tRNA(Ser) + 13 Thr-tRNA(Thr) + 3 Trp-tRNA(Trp) + 6 Tyr-tRNA(Tyr) + 13 Val-tRNA(Val) -> 870 H+ + 870 phosphate + 435 ADP + 435 GDP + 7 tRNA(Ala) + 8 tRNA(Arg) + 9 tRNA(Asn) + 19 tRNA(Asp) + 3 tRNA(Cys) + 10 tRNA(Gln) + 14 tRNA(Glu) + 15 tRNA(Gly) + 3 tRNA(His) + 16 tRNA(Ile) + 25 tRNA(Leu) + 21 tRNA(Lys) + 6 tRNA(Met) + 10 tRNA(Phe) + 5 tRNA(Pro) + 11 tRNA(Ser) + 13 tRNA(Thr) + 3 tRNA(Trp) + 6 tRNA(Tyr) + 13 tRNA(Val) + YJR057W_peptide  (cytoplasm)

18633. r_YJR069C_peptide_translation
   794 H2O + 397 ATP + 397 GTP + 18 Ala-tRNA(Ala) + 5 Arg-tRNA(Arg) + 14 Asn-tRNA(Asn) + 11 Asp-tRNA(Asp) + Cys-tRNA(Cys) + 7 Gln-tRNA(Gln) + 16 Glu-tRNA(Glu) + 14 Gly-tRNA(Gly) + 4 His-tRNA(His) + 12 Ile-tRNA(Ile) + 16 Leu-tRNA(Leu) + 17 Lys-tRNA(Lys) + 5 Met-tRNA(Met) + 15 Phe-tRNA(Phe) + 6 Pro-tRNA(Pro) + 9 Ser-tRNA(Ser) + 11 Thr-tRNA(Thr) + 2 Trp-tRNA(Trp) + 5 Tyr-tRNA(Tyr) + 10 Val-tRNA(Val) -> 794 H+ + 794 phosphate + 397 ADP + 397 GDP + 18 tRNA(Ala) + 5 tRNA(Arg) + 14 tRNA(Asn) + 11 tRNA(Asp) + tRNA(Cys) + 7 tRNA(Gln) + 16 tRNA(Glu) + 14 tRNA(Gly) + 4 tRNA(His) + 12 tRNA(Ile) + 16 tRNA(Leu) + 17 tRNA(Lys) + 5 tRNA(Met) + 15 tRNA(Phe) + 6 tRNA(Pro) + 9 tRNA(Ser) + 11 tRNA(Thr) + 2 tRNA(Trp) + 5 tRNA(Tyr) + 10 tRNA(Val) + YJR069C_peptide  (cytoplasm)

18634. r_YJR073C_peptide_translation
   830 H2O + 415 ATP + 415 GTP + 14 Ala-tRNA(Ala) + 7 Arg-tRNA(Arg) + 8 Asn-tRNA(Asn) + 5 Asp-tRNA(Asp) + 4 Cys-tRNA(Cys) + 8 Gln-tRNA(Gln) + 9 Glu-tRNA(Glu) + 17 Gly-tRNA(Gly) + 3 His-tRNA(His) + 14 Ile-tRNA(Ile) + 21 Leu-tRNA(Leu) + 13 Lys-tRNA(Lys) + 13 Met-tRNA(Met) + 11 Phe-tRNA(Phe) + 6 Pro-tRNA(Pro) + 14 Ser-tRNA(Ser) + 11 Thr-tRNA(Thr) + 3 Trp-tRNA(Trp) + 11 Tyr-tRNA(Tyr) + 15 Val-tRNA(Val) -> 830 H+ + 830 phosphate + 415 ADP + 415 GDP + 14 tRNA(Ala) + 7 tRNA(Arg) + 8 tRNA(Asn) + 5 tRNA(Asp) + 4 tRNA(Cys) + 8 tRNA(Gln) + 9 tRNA(Glu) + 17 tRNA(Gly) + 3 tRNA(His) + 14 tRNA(Ile) + 21 tRNA(Leu) + 13 tRNA(Lys) + 13 tRNA(Met) + 11 tRNA(Phe) + 6 tRNA(Pro) + 14 tRNA(Ser) + 11 tRNA(Thr) + 3 tRNA(Trp) + 11 tRNA(Tyr) + 15 tRNA(Val) + YJR073C_peptide  (cytoplasm)

18635. r_YJR077C_peptide_translation
   1250 H2O + 625 ATP + 625 GTP + 30 Ala-tRNA(Ala) + 7 Arg-tRNA(Arg) + 7 Asn-tRNA(Asn) + 6 Asp-tRNA(Asp) + 3 Cys-tRNA(Cys) + 12 Gln-tRNA(Gln) + 11 Glu-tRNA(Glu) + 39 Gly-tRNA(Gly) + 2 His-tRNA(His) + 19 Ile-tRNA(Ile) + 34 Leu-tRNA(Leu) + 19 Lys-tRNA(Lys) + 8 Met-tRNA(Met) + 22 Phe-tRNA(Phe) + 15 Pro-tRNA(Pro) + 28 Ser-tRNA(Ser) + 20 Thr-tRNA(Thr) + 13 Tyr-tRNA(Tyr) + 17 Val-tRNA(Val) -> 1250 H+ + 1250 phosphate + 625 ADP + 625 GDP + 30 tRNA(Ala) + 7 tRNA(Arg) + 7 tRNA(Asn) + 6 tRNA(Asp) + 3 tRNA(Cys) + 12 tRNA(Gln) + 11 tRNA(Glu) + 39 tRNA(Gly) + 2 tRNA(His) + 19 tRNA(Ile) + 34 tRNA(Leu) + 19 tRNA(Lys) + 8 tRNA(Met) + 22 tRNA(Phe) + 15 tRNA(Pro) + 28 tRNA(Ser) + 20 tRNA(Thr) + 13 tRNA(Tyr) + 17 tRNA(Val) + YJR077C_peptide  (cytoplasm)

18636. r_YJR078W_peptide_translation
   1818 H2O + 909 ATP + 909 GTP + 27 Ala-tRNA(Ala) + 26 Arg-tRNA(Arg) + 23 Asn-tRNA(Asn) + 23 Asp-tRNA(Asp) + 10 Cys-tRNA(Cys) + 12 Gln-tRNA(Gln) + 28 Glu-tRNA(Glu) + 31 Gly-tRNA(Gly) + 14 His-tRNA(His) + 31 Ile-tRNA(Ile) + 50 Leu-tRNA(Leu) + 28 Lys-tRNA(Lys) + 13 Met-tRNA(Met) + 13 Phe-tRNA(Phe) + 20 Pro-tRNA(Pro) + 34 Ser-tRNA(Ser) + 27 Thr-tRNA(Thr) + 5 Trp-tRNA(Trp) + 15 Tyr-tRNA(Tyr) + 24 Val-tRNA(Val) -> 1818 H+ + 1818 phosphate + 909 ADP + 909 GDP + 27 tRNA(Ala) + 26 tRNA(Arg) + 23 tRNA(Asn) + 23 tRNA(Asp) + 10 tRNA(Cys) + 12 tRNA(Gln) + 28 tRNA(Glu) + 31 tRNA(Gly) + 14 tRNA(His) + 31 tRNA(Ile) + 50 tRNA(Leu) + 28 tRNA(Lys) + 13 tRNA(Met) + 13 tRNA(Phe) + 20 tRNA(Pro) + 34 tRNA(Ser) + 27 tRNA(Thr) + 5 tRNA(Trp) + 15 tRNA(Tyr) + 24 tRNA(Val) + YJR078W_peptide  (cytoplasm)

18637. r_YJR095W_peptide_translation
   1294 H2O + 647 ATP + 647 GTP + 28 Ala-tRNA(Ala) + 14 Arg-tRNA(Arg) + 13 Asn-tRNA(Asn) + 5 Asp-tRNA(Asp) + 3 Cys-tRNA(Cys) + 13 Gln-tRNA(Gln) + 18 Glu-tRNA(Glu) + 28 Gly-tRNA(Gly) + 7 His-tRNA(His) + 25 Ile-tRNA(Ile) + 27 Leu-tRNA(Leu) + 28 Lys-tRNA(Lys) + 9 Met-tRNA(Met) + 12 Phe-tRNA(Phe) + 17 Pro-tRNA(Pro) + 17 Ser-tRNA(Ser) + 21 Thr-tRNA(Thr) + Trp-tRNA(Trp) + 13 Tyr-tRNA(Tyr) + 24 Val-tRNA(Val) -> 1294 H+ + 1294 phosphate + 647 ADP + 647 GDP + 28 tRNA(Ala) + 14 tRNA(Arg) + 13 tRNA(Asn) + 5 tRNA(Asp) + 3 tRNA(Cys) + 13 tRNA(Gln) + 18 tRNA(Glu) + 28 tRNA(Gly) + 7 tRNA(His) + 25 tRNA(Ile) + 27 tRNA(Leu) + 28 tRNA(Lys) + 9 tRNA(Met) + 12 tRNA(Phe) + 17 tRNA(Pro) + 17 tRNA(Ser) + 21 tRNA(Thr) + tRNA(Trp) + 13 tRNA(Tyr) + 24 tRNA(Val) + YJR095W_peptide  (cytoplasm)

18638. r_YJR103W_peptide_translation
   2318 H2O + 1159 ATP + 1159 GTP + 24 Ala-tRNA(Ala) + 28 Arg-tRNA(Arg) + 25 Asn-tRNA(Asn) + 33 Asp-tRNA(Asp) + 8 Cys-tRNA(Cys) + 17 Gln-tRNA(Gln) + 48 Glu-tRNA(Glu) + 50 Gly-tRNA(Gly) + 19 His-tRNA(His) + 41 Ile-tRNA(Ile) + 58 Leu-tRNA(Leu) + 32 Lys-tRNA(Lys) + 15 Met-tRNA(Met) + 16 Phe-tRNA(Phe) + 25 Pro-tRNA(Pro) + 38 Ser-tRNA(Ser) + 31 Thr-tRNA(Thr) + 7 Trp-tRNA(Trp) + 17 Tyr-tRNA(Tyr) + 47 Val-tRNA(Val) -> 2318 H+ + 2318 phosphate + 1159 ADP + 1159 GDP + 24 tRNA(Ala) + 28 tRNA(Arg) + 25 tRNA(Asn) + 33 tRNA(Asp) + 8 tRNA(Cys) + 17 tRNA(Gln) + 48 tRNA(Glu) + 50 tRNA(Gly) + 19 tRNA(His) + 41 tRNA(Ile) + 58 tRNA(Leu) + 32 tRNA(Lys) + 15 tRNA(Met) + 16 tRNA(Phe) + 25 tRNA(Pro) + 38 tRNA(Ser) + 31 tRNA(Thr) + 7 tRNA(Trp) + 17 tRNA(Tyr) + 47 tRNA(Val) + YJR103W_peptide  (cytoplasm)

18639. r_YJR104C_peptide_translation
   622 H2O + 311 ATP + 311 GTP + 13 Ala-tRNA(Ala) + 4 Arg-tRNA(Arg) + 8 Asn-tRNA(Asn) + 9 Asp-tRNA(Asp) + 2 Cys-tRNA(Cys) + 3 Gln-tRNA(Gln) + 10 Glu-tRNA(Glu) + 22 Gly-tRNA(Gly) + 6 His-tRNA(His) + 6 Ile-tRNA(Ile) + 6 Leu-tRNA(Leu) + 10 Lys-tRNA(Lys) + 3 Met-tRNA(Met) + 6 Phe-tRNA(Phe) + 8 Pro-tRNA(Pro) + 11 Ser-tRNA(Ser) + 10 Thr-tRNA(Thr) + Tyr-tRNA(Tyr) + 17 Val-tRNA(Val) -> 622 H+ + 622 phosphate + 311 ADP + 311 GDP + 13 tRNA(Ala) + 4 tRNA(Arg) + 8 tRNA(Asn) + 9 tRNA(Asp) + 2 tRNA(Cys) + 3 tRNA(Gln) + 10 tRNA(Glu) + 22 tRNA(Gly) + 6 tRNA(His) + 6 tRNA(Ile) + 6 tRNA(Leu) + 10 tRNA(Lys) + 3 tRNA(Met) + 6 tRNA(Phe) + 8 tRNA(Pro) + 11 tRNA(Ser) + 10 tRNA(Thr) + tRNA(Tyr) + 17 tRNA(Val) + YJR104C_peptide  (cytoplasm)

18640. r_YJR105W_peptide_translation
   1366 H2O + 683 ATP + 683 GTP + 41 Ala-tRNA(Ala) + 5 Arg-tRNA(Arg) + 13 Asn-tRNA(Asn) + 23 Asp-tRNA(Asp) + 3 Cys-tRNA(Cys) + 11 Gln-tRNA(Gln) + 19 Glu-tRNA(Glu) + 27 Gly-tRNA(Gly) + 7 His-tRNA(His) + 16 Ile-tRNA(Ile) + 31 Leu-tRNA(Leu) + 24 Lys-tRNA(Lys) + 7 Met-tRNA(Met) + 17 Phe-tRNA(Phe) + 15 Pro-tRNA(Pro) + 22 Ser-tRNA(Ser) + 19 Thr-tRNA(Thr) + 2 Trp-tRNA(Trp) + 10 Tyr-tRNA(Tyr) + 29 Val-tRNA(Val) -> 1366 H+ + 1366 phosphate + 683 ADP + 683 GDP + 41 tRNA(Ala) + 5 tRNA(Arg) + 13 tRNA(Asn) + 23 tRNA(Asp) + 3 tRNA(Cys) + 11 tRNA(Gln) + 19 tRNA(Glu) + 27 tRNA(Gly) + 7 tRNA(His) + 16 tRNA(Ile) + 31 tRNA(Leu) + 24 tRNA(Lys) + 7 tRNA(Met) + 17 tRNA(Phe) + 15 tRNA(Pro) + 22 tRNA(Ser) + 19 tRNA(Thr) + 2 tRNA(Trp) + 10 tRNA(Tyr) + 29 tRNA(Val) + YJR105W_peptide  (cytoplasm)

18641. r_YJR109C_peptide_translation
   4478 H2O + 2239 ATP + 2239 GTP + 91 Ala-tRNA(Ala) + 41 Arg-tRNA(Arg) + 57 Asn-tRNA(Asn) + 65 Asp-tRNA(Asp) + 11 Cys-tRNA(Cys) + 33 Gln-tRNA(Gln) + 82 Glu-tRNA(Glu) + 66 Gly-tRNA(Gly) + 16 His-tRNA(His) + 84 Ile-tRNA(Ile) + 102 Leu-tRNA(Leu) + 75 Lys-tRNA(Lys) + 20 Met-tRNA(Met) + 45 Phe-tRNA(Phe) + 47 Pro-tRNA(Pro) + 83 Ser-tRNA(Ser) + 62 Thr-tRNA(Thr) + 8 Trp-tRNA(Trp) + 44 Tyr-tRNA(Tyr) + 87 Val-tRNA(Val) -> 4478 H+ + 4478 phosphate + 2239 ADP + 2239 GDP + 91 tRNA(Ala) + 41 tRNA(Arg) + 57 tRNA(Asn) + 65 tRNA(Asp) + 11 tRNA(Cys) + 33 tRNA(Gln) + 82 tRNA(Glu) + 66 tRNA(Gly) + 16 tRNA(His) + 84 tRNA(Ile) + 102 tRNA(Leu) + 75 tRNA(Lys) + 20 tRNA(Met) + 45 tRNA(Phe) + 47 tRNA(Pro) + 83 tRNA(Ser) + 62 tRNA(Thr) + 8 tRNA(Trp) + 44 tRNA(Tyr) + 87 tRNA(Val) + YJR109C_peptide  (cytoplasm)

18642. r_YJR110W_peptide_translation
   2758 H2O + 1379 ATP + 1379 GTP + 15 Ala-tRNA(Ala) + 36 Arg-tRNA(Arg) + 52 Asn-tRNA(Asn) + 49 Asp-tRNA(Asp) + 10 Cys-tRNA(Cys) + 31 Gln-tRNA(Gln) + 36 Glu-tRNA(Glu) + 33 Gly-tRNA(Gly) + 22 His-tRNA(His) + 39 Ile-tRNA(Ile) + 75 Leu-tRNA(Leu) + 49 Lys-tRNA(Lys) + 12 Met-tRNA(Met) + 41 Phe-tRNA(Phe) + 24 Pro-tRNA(Pro) + 58 Ser-tRNA(Ser) + 35 Thr-tRNA(Thr) + 13 Trp-tRNA(Trp) + 23 Tyr-tRNA(Tyr) + 36 Val-tRNA(Val) -> 2758 H+ + 2758 phosphate + 1379 ADP + 1379 GDP + 15 tRNA(Ala) + 36 tRNA(Arg) + 52 tRNA(Asn) + 49 tRNA(Asp) + 10 tRNA(Cys) + 31 tRNA(Gln) + 36 tRNA(Glu) + 33 tRNA(Gly) + 22 tRNA(His) + 39 tRNA(Ile) + 75 tRNA(Leu) + 49 tRNA(Lys) + 12 tRNA(Met) + 41 tRNA(Phe) + 24 tRNA(Pro) + 58 tRNA(Ser) + 35 tRNA(Thr) + 13 tRNA(Trp) + 23 tRNA(Tyr) + 36 tRNA(Val) + YJR110W_peptide  (cytoplasm)

18643. r_YJR121W_peptide_translation
   2050 H2O + 1025 ATP + 1025 GTP + 54 Ala-tRNA(Ala) + 25 Arg-tRNA(Arg) + 11 Asn-tRNA(Asn) + 25 Asp-tRNA(Asp) + Cys-tRNA(Cys) + 20 Gln-tRNA(Gln) + 38 Glu-tRNA(Glu) + 46 Gly-tRNA(Gly) + 7 His-tRNA(His) + 34 Ile-tRNA(Ile) + 48 Leu-tRNA(Leu) + 29 Lys-tRNA(Lys) + 9 Met-tRNA(Met) + 18 Phe-tRNA(Phe) + 25 Pro-tRNA(Pro) + 28 Ser-tRNA(Ser) + 37 Thr-tRNA(Thr) + Trp-tRNA(Trp) + 11 Tyr-tRNA(Tyr) + 45 Val-tRNA(Val) -> 2050 H+ + 2050 phosphate + 1025 ADP + 1025 GDP + 54 tRNA(Ala) + 25 tRNA(Arg) + 11 tRNA(Asn) + 25 tRNA(Asp) + tRNA(Cys) + 20 tRNA(Gln) + 38 tRNA(Glu) + 46 tRNA(Gly) + 7 tRNA(His) + 34 tRNA(Ile) + 48 tRNA(Leu) + 29 tRNA(Lys) + 9 tRNA(Met) + 18 tRNA(Phe) + 25 tRNA(Pro) + 28 tRNA(Ser) + 37 tRNA(Thr) + tRNA(Trp) + 11 tRNA(Tyr) + 45 tRNA(Val) + YJR121W_peptide  (cytoplasm)

18644. r_YJR130C_peptide_translation
   2562 H2O + 1281 ATP + 1281 GTP + 30 Ala-tRNA(Ala) + 28 Arg-tRNA(Arg) + 37 Asn-tRNA(Asn) + 35 Asp-tRNA(Asp) + 14 Cys-tRNA(Cys) + 15 Gln-tRNA(Gln) + 50 Glu-tRNA(Glu) + 38 Gly-tRNA(Gly) + 11 His-tRNA(His) + 39 Ile-tRNA(Ile) + 62 Leu-tRNA(Leu) + 47 Lys-tRNA(Lys) + 15 Met-tRNA(Met) + 37 Phe-tRNA(Phe) + 23 Pro-tRNA(Pro) + 51 Ser-tRNA(Ser) + 39 Thr-tRNA(Thr) + 4 Trp-tRNA(Trp) + 24 Tyr-tRNA(Tyr) + 41 Val-tRNA(Val) -> 2562 H+ + 2562 phosphate + 1281 ADP + 1281 GDP + 30 tRNA(Ala) + 28 tRNA(Arg) + 37 tRNA(Asn) + 35 tRNA(Asp) + 14 tRNA(Cys) + 15 tRNA(Gln) + 50 tRNA(Glu) + 38 tRNA(Gly) + 11 tRNA(His) + 39 tRNA(Ile) + 62 tRNA(Leu) + 47 tRNA(Lys) + 15 tRNA(Met) + 37 tRNA(Phe) + 23 tRNA(Pro) + 51 tRNA(Ser) + 39 tRNA(Thr) + 4 tRNA(Trp) + 24 tRNA(Tyr) + 41 tRNA(Val) + YJR130C_peptide  (cytoplasm)

18645. r_YJR131W_peptide_translation
   2202 H2O + 1101 ATP + 1101 GTP + 26 Ala-tRNA(Ala) + 24 Arg-tRNA(Arg) + 22 Asn-tRNA(Asn) + 33 Asp-tRNA(Asp) + 5 Cys-tRNA(Cys) + 14 Gln-tRNA(Gln) + 38 Glu-tRNA(Glu) + 37 Gly-tRNA(Gly) + 18 His-tRNA(His) + 29 Ile-tRNA(Ile) + 60 Leu-tRNA(Leu) + 28 Lys-tRNA(Lys) + 17 Met-tRNA(Met) + 27 Phe-tRNA(Phe) + 19 Pro-tRNA(Pro) + 49 Ser-tRNA(Ser) + 34 Thr-tRNA(Thr) + 13 Trp-tRNA(Trp) + 31 Tyr-tRNA(Tyr) + 26 Val-tRNA(Val) -> 2202 H+ + 2202 phosphate + 1101 ADP + 1101 GDP + 26 tRNA(Ala) + 24 tRNA(Arg) + 22 tRNA(Asn) + 33 tRNA(Asp) + 5 tRNA(Cys) + 14 tRNA(Gln) + 38 tRNA(Glu) + 37 tRNA(Gly) + 18 tRNA(His) + 29 tRNA(Ile) + 60 tRNA(Leu) + 28 tRNA(Lys) + 17 tRNA(Met) + 27 tRNA(Phe) + 19 tRNA(Pro) + 49 tRNA(Ser) + 34 tRNA(Thr) + 13 tRNA(Trp) + 31 tRNA(Tyr) + 26 tRNA(Val) + YJR131W_peptide  (cytoplasm)